Glycolysis / Gluconeogenesis in Clostridium botulinum (strain Alaska E43 / Type E3)
Subsystem of Path2Models BMID000000141657, a genome-scale metabolic model of Clostridium botulinum (strain Alaska E43 / Type E3). It holds 41 reactions and 65 genes.
The model assigns no subsystems; reactions are grouped by the KEGG pathway of their KEGG reaction, so a group may be only a fragment of its pathway. Arrows are two-way because the pipeline did not curate directions.

reaction | equation | compartment | EC | gene rule | PMID
D-fructose-1,6-bisphosphate D-glyceraldehyde-3-phosphate-lyase (glycerone-phosphate-forming) | D-fructofuranose 1,6-bisphosphate(4-) <-> D-glyceraldehyde 3-phosphate + glycerone phosphate | intracellular | 4.1.2.13 | CLH_1252 or CLH_2864 or MetaCyc_GHKO_1248_MONOMER or MetaCyc_GHKO_2855_MONOMER | -
D-glyceraldehyde-3-phosphate:NAD+ oxidoreductase (phosphorylating) | H(+) + NADH(2-) + 3-phosphonato-D-glyceroyl phosphate(4-) <-> D-glyceraldehyde 3-phosphate + NAD(+) + phosphate | intracellular | 1.2.1.12, 1.2.1.13, 1.2.1.59 | CLH_2814 or MetaCyc_GHKO_2805_MONOMER | -
D-glyceraldehyde-3-phosphate aldose-ketose-isomerase | glycerone phosphate <-> D-glyceraldehyde 3-phosphate | intracellular | 5.3.1.1 | CLH_2812 or MetaCyc_GHKO_2803_MONOMER | -
D-glyceraldehyde-3-phosphate:NADP+ oxidoreductase (phosphorylating) | H(+) + 3-phosphonato-D-glyceroyl phosphate(4-) + NADPH <-> NADP(+) + D-glyceraldehyde 3-phosphate + phosphate | intracellular | 1.2.1.13, 1.2.1.59 | CLH_2814 | -
Acetaldehyde:NADP+ oxidoreductase | H2O + NADP(+) + acetaldehyde <-> 2 H(+) + acetate + NADPH | intracellular | 1.2.1.3, 1.2.1.4, 1.2.1.5 | CLH_1516 | -
Acetaldehyde:NAD+ oxidoreductase | H2O + acetaldehyde + NAD(+) <-> 2 H(+) + NADH(2-) + acetate | intracellular | 1.17.1.4, 1.2.1.18, 1.2.1.19, 1.2.1.21, 1.2.1.22, 1.2.1.24, 1.2.1.28, 1.2.1.3, 1.2.1.31, 1.2.1.32, 1.2.1.36, 1.2.1.39, 1.2.1.41, 1.2.1.46, 1.2.1.47, 1.2.1.48, 1.2.1.5, 1.2.1.69, 1.2.1.8, 1.5.1.12 | CLH_1516 | -
Acetate:CoA ligase (AMP-forming) | diphosphate(3-) + AMP + acetyl-CoA(4-) <-> CoA + acetate + ATP | intracellular | 6.2.1.1 | - | -
Acetate:CoA ligase (ADP-forming) | CoA + acetate + ATP <-> acetyl-CoA(4-) + ADP + phosphate | intracellular | 6.2.1.13 | MetaCyc_GHKO_1046_MONOMER | -
pyruvate:ferredoxin 2-oxidoreductase (CoA-acetylating) | H(+) + CO(2) + reduced ferredoxin + acetyl-CoA(4-) <-> CoA + oxidized ferredoxin + pyruvate | intracellular | 1.2.7.-, 1.2.7.1 | CLH_0756 or CLH_2077 or CLH_1376 or CLH_1661 or CLH_2339 or CLH_3138 or MetaCyc_GHKO_751_MONOMER or MetaCyc_GHKO_2069_MONOMER | -
(S)-Lactate:NAD+ oxidoreductase | H(+) + NADH(2-) + pyruvate <-> (S)-lactate + NAD(+) | intracellular | 1.1.1.27 | CLH_2335 or CLH_3305 or MetaCyc_GHKO_2327_MONOMER or MetaCyc_GHKO_3288_MONOMER | -
ethanol:NAD+ oxidoreductase | H(+) + NADH(2-) + acetaldehyde <-> ethanol + NAD(+) | intracellular | 1.1.1.1, 1.1.1.6, 1.1.1.71, 1.1.1.78 | CLH_1998 or MetaCyc_GHKO_1364_MONOMER or MetaCyc_GHKO_1370_MONOMER or MetaCyc_GHKO_1990_MONOMER | -
Ethanol:NADP+ oxidoreductase | H(+) + NADPH + acetaldehyde <-> ethanol + NADP(+) | intracellular | 1.1.1.1, 1.1.1.184, 1.1.1.191, 1.1.1.2, 1.1.1.21, 1.1.1.215, 1.1.1.263, 1.1.1.265, 1.1.1.283, 1.1.1.71, 1.1.1.72, 1.1.1.79, 1.1.1.91 | CLH_1998 | -
ethanol:cytochrome c oxidoreductase | 2 H(+) + 2 ferrocytochrome c + acetaldehyde <-> 2 ferricytochrome c + ethanol | intracellular | 1.1.2.8 | CLH_1998 | -
ethanol:cytochrome c oxidoreductase | 2 H(+) + 2 a reduced cytochrome cL + acetaldehyde <-> ethanol + 2 Cytochrome cL | intracellular | 1.1.2.7 | CLH_1998 | -
enzyme N6-(dihydrolipoyl)lysine:NAD+ oxidoreductase | H(+) + NADH(2-) + Enzyme N6-(lipoyl)lysine <-> dihydrolipoylprotein + NAD(+) | intracellular | 1.8.1.4 | CLH_3138 | -
acetyl-CoA:enzyme N6-(dihydrolipoyl)lysine S-acetyltransferase | dihydrolipoylprotein + acetyl-CoA(4-) <-> CoA + [Dihydrolipoyllysine-residue acetyltransferase] S-acetyldihydrolipoyllysine | intracellular | 2.3.1.12 | CLH_3138 | -
R03270 | H(+) + [Dihydrolipoyllysine-residue acetyltransferase] S-acetyldihydrolipoyllysine + Thiamine diphosphate <-> 2-Hydroxyethyl-ThPP + Enzyme N6-(lipoyl)lysine | intracellular | 1.2.4.1 | CLH_3138 | -
pyruvate:thiamin diphosphate acetaldehydetransferase (decarboxylating) | H(+) + H(+) + pyruvate + Thiamine diphosphate <-> CO(2) + 2-Hydroxyethyl-ThPP | intracellular | 1.2.4.1, 2.2.1.6, 4.1.1.1 | CLH_0302 or CLH_0307 or CLH_0691 or CLH_0692 or CLH_3025 or CLH_3138 | -
ATP:oxaloacetate carboxy-lyase (transphosphorylating;phosphoenolpyruvate-forming) | CO(2) + ADP + phosphoenolpyruvate <-> ATP + oxaloacetate | intracellular | 4.1.1.49 | - | -
ATP:pyruvate 2-O-phosphotransferase | pyruvate + ATP <-> H(+) + ADP + phosphoenolpyruvate | intracellular | 2.7.1.40 | CLH_0542 or CLH_2569 or CLH_3086 or CLH_0927 or MetaCyc_GHKO_538_MONOMER or MetaCyc_GHKO_2561_MONOMER or MetaCyc_GHKO_3077_MONOMER | -
2-phospho-D-glycerate hydro-lyase (phosphoenolpyruvate-forming) | H2O + phosphoenolpyruvate <-> 2-phospho-D-glycerate | intracellular | 4.2.1.11 | CLH_2806 or MetaCyc_GHKO_2797_MONOMER | -
2-Phospho-D-glycerate 2,3-phosphomutase | 3-phospho-D-glycerate <-> 2-phospho-D-glycerate | intracellular | 5.4.2.1, 5.4.2.4 | CLH_2808 or CLH_3145 or MetaCyc_GHKO_2041_MONOMER or MetaCyc_GHKO_2655_MONOMER or MetaCyc_GHKO_3135_MONOMER or MetaCyc_GHKO_2799_MONOMER | -
ATP:D-fructose-6-phosphate 1-phosphotransferase | H(+) + D-fructofuranose 1,6-bisphosphate(4-) + ADP <-> ATP + beta-D-fructofuranose 6-phosphate(2-) | intracellular | 2.7.1.11 | CLH_0735 or CLH_3087 or CLH_2300 or MetaCyc_GHKO_730_MONOMER or MetaCyc_GHKO_3078_MONOMER | -
D-Fructose-1,6-bisphosphate 1-phosphohydrolase | H2O + D-fructofuranose 1,6-bisphosphate(4-) <-> beta-D-fructofuranose 6-phosphate(2-) + phosphate | intracellular | 3.1.3.11 | CLH_2300 or CLH_0735 or CLH_3087 or MetaCyc_GHKO_2292_MONOMER | -
alpha-D-Glucose 6-phosphate ketol-isomerase | beta-D-fructofuranose 6-phosphate(2-) <-> alpha-D-glucose 6-phosphate(2-) | intracellular | 5.3.1.9 | CLH_0389 or MetaCyc_GHKO_387_MONOMER | -
Protein-N(pai)-phosphohistidine:sugar N(pai)-phosphotransferase | 2 H(+) + alpha-D-glucose 6-phosphate(2-) + Protein histidine <-> D-glucopyranose + Protein N(pi)-phospho-L-histidine | intracellular | 2.7.1.69 | CLH_0316 | -
alpha-D-Glucose 1-phosphate 1,6-phosphomutase | alpha-D-glucose 6-phosphate(2-) <-> alpha-D-glucose 1-phosphate(2-) | intracellular | 5.4.2.10, 5.4.2.2, 5.4.2.5, 5.4.2.6, 5.4.2.8 | CLH_2229 or MetaCyc_GHKO_325_MONOMER | -
alpha-D-Glucose 6-phosphate ketol-isomerase | alpha-D-glucose 6-phosphate(2-) <-> beta-D-glucose 6-phosphate(2-) | intracellular | 5.1.3.15, 5.3.1.9 | CLH_0389 | -
D-glucose-6-phosphate aldose-ketose-isomerase | beta-D-fructofuranose 6-phosphate(2-) <-> beta-D-glucose 6-phosphate(2-) | intracellular | 5.3.1.9 | CLH_0389 or MetaCyc_GHKO_387_MONOMER | -
ATP:beta-D-glucose 6-phosphotransferase | H(+) + beta-D-glucose 6-phosphate(2-) + ADP <-> beta-D-glucose + ATP | intracellular | 2.7.1.1, 2.7.1.2 | CLH_1551 or CLH_3146 or MetaCyc_GHKO_1546_MONOMER or MetaCyc_GHKO_3136_MONOMER | -
Polyphosphate:D-glucose 6-phosphotransferase | beta-D-glucose + an oligophosphate <-> an oligophosphate + beta-D-glucose 6-phosphate(2-) | intracellular | 2.7.1.63 | CLH_1551 or CLH_3146 | -
Polyphosphate:D-glucose 6-phosphotransferase | an oligophosphate + alpha-D-glucose <-> an oligophosphate + alpha-D-glucose 6-phosphate(2-) | intracellular | 2.7.1.63 | CLH_1551 or CLH_3146 | -
ATP:alpha-D-glucose 6-phosphotransferase | H(+) + alpha-D-glucose 6-phosphate(2-) + ADP <-> ATP + alpha-D-glucose | intracellular | 2.7.1.1, 2.7.1.2 | CLH_1551 or CLH_3146 | -
alpha-D-Glucose 6-phosphate phosphohydrolase | H2O + alpha-D-glucose 6-phosphate(2-) <-> phosphate + alpha-D-glucose | intracellular | 3.1.3.9 | CLH_1551 or CLH_3146 | -
ADP:D-glucose 6-phosphotransferase | H(+) + AMP + alpha-D-glucose 6-phosphate(2-) <-> ADP + alpha-D-glucose | intracellular | 2.7.1.147 | CLH_1551 or CLH_3146 | -
D-glucose 1-epimerase | beta-D-glucose <-> alpha-D-glucose | intracellular | 5.1.3.3 | - | -
Arbutin 6-phosphate glucohydrolase | H2O + arbutin 6-phosphate <-> hydroquinone + beta-D-glucose 6-phosphate(2-) | intracellular | 3.2.1.86 | CLH_1414 or CLH_1430 | -
Salicin 6-phosphate glucohydrolase | H2O + salicin-6-phosphate <-> salicyl alcohol + beta-D-glucose 6-phosphate(2-) | intracellular | 3.2.1.86 | CLH_1414 or CLH_1430 | -
ADP:D-glucose 6-phosphotransferase | H(+) + AMP + beta-D-glucose 6-phosphate(2-) <-> beta-D-glucose + ADP | intracellular | 2.7.1.147 | CLH_1551 or CLH_3146 | -
ADP:D-fructose-6-phosphate 1-phosphotransferase | H(+) + AMP + D-fructofuranose 1,6-bisphosphate(4-) <-> ADP + beta-D-fructofuranose 6-phosphate(2-) | intracellular | 2.7.1.146 | CLH_0735 or CLH_2300 or CLH_3087 | -
ATP:3-phospho-D-glycerate 1-phosphotransferase | 3-phosphonato-D-glyceroyl phosphate(4-) + ADP <-> 3-phospho-D-glycerate + ATP | intracellular | 2.7.2.3 | CLH_2813 or MetaCyc_GHKO_2804_MONOMER | -